AGORA2 Bacillus pseudomycoides Rock3 17: Pentose and glucuronate interconversions
Organism: Bacillus pseudomycoides Rock3 17
4 reactions and 4 genes.

- 2,5-Dioxopentanoate + H2O + NADP+ <=> 2-Oxoglutarate + 2 H+ + NADPH in the cytosol. 2,5-dioxopentanoate:NADP+ 5-oxidoreductase (EC 1.2.1.3, 1.2.1.26), encoded by Bacillus_pseudomycoides_Rock3_17__.RAST.CDS.803.
- L-arabinitol + NADP+ <=> L-arabinose + H+ + NADPH in the cytosol. L-arabinitol:NADP oxidoreductase (EC 1.1.1.21), encoded by Bacillus_pseudomycoides_Rock3_17__.RAST.CDS.4697 or Bacillus_pseudomycoides_Rock3_17__.RAST.CDS.3548.
- L-Ribulose 5-phosphate <=> L-Xylulose 5-phosphate in the cytosol. L-ribulose-5-phosphate 3-epimerase (EC 5.1.3.22, 5.-.-.-), encoded by 526999.3.4628_38.peg.
- H2O + 2 NAD+ + UDPglucose <=> 3 H+ + 2 NADH + UDP-D-glucuronate in the cytosol. UDPglucoseNAD+ oxidoreductase (EC 1.1.1.22), no gene assigned.